# Benzoate degradation - Bordetella genomosp. 13
KEGG pathway bgm00362
Organism: Bordetella genomosp. 13 (Prokaryotes > Bacteria > Betaproteobacteria > Bordetella)
Projected from a reference pathway through KEGG orthologs, so not all of it need apply to this organism.
Only part of this genome's gene assignments is listed here.
Class: Metabolism > Xenobiotics biodegradation and metabolism

Catechol ortho-cleavage, catechol => 3-oxoadipate (module M00568, partly present)
1. Catechol => cis,cis-Muconate. Reaction R00817.
2. cis,cis-Muconate <=> (S)-5-Oxo-2,5-dihydrofuran-2-acetate (R06989, EC 5.5.1.1). Catalysed by muconate cycloisomerase: CAL15_16890.
3. (S)-5-Oxo-2,5-dihydrofuran-2-acetate <=> 2-Oxo-2,3-dihydrofuran-5-acetate. Reaction R06990.
4. 2-Oxo-2,3-dihydrofuran-5-acetate => 3-Oxoadipate. 2-Oxo-2,3-dihydrofuran-5-acetate + H2O <=> 3-Oxoadipate (R02991, EC 3.1.1.24). Catalysed by 3-oxoadipate enol-lactonase: CAL15_20640.

Further reactions
2-Hydroxymuconate <=> gamma-Oxalocrotonate (R03966, EC 5.3.2.6). Catalysed by 4-oxalocrotonate tautomerase: CAL15_00610.
3-Oxoadipyl-CoA => Succinyl-CoA + Acetyl-CoA. Succinyl-CoA + Acetyl-CoA <=> CoA + 3-Oxoadipyl-CoA (R00829, EC 2.3.1.16). Catalysed by acetyl-CoA acyltransferase: CAL15_11455.
3-Carboxy-cis,cis-muconate => 2-Carboxy-2,5-dihydro-5-oxofuran-2-acetate. 2-Carboxy-2,5-dihydro-5-oxofuran-2-acetate <=> 3-Carboxy-cis,cis-muconate (R03307, EC 5.5.1.2). Catalysed by 3-carboxy-cis,cis-muconate cycloisomerase: CAL15_07355.
2-Carboxy-2,5-dihydro-5-oxofuran-2-acetate <=> 2-Oxo-2,3-dihydrofuran-5-acetate. 2-Carboxy-2,5-dihydro-5-oxofuran-2-acetate <=> 2-Oxo-2,3-dihydrofuran-5-acetate + CO2 (R03470, EC 4.1.1.44). Catalysed by 4-carboxymuconolactone decarboxylase: CAL15_00455, CAL15_01205, CAL15_12595, CAL15_12670, CAL15_14530, CAL15_23235.
4-Hydroxybenzoyl-CoA => 4-Hydroxybenzoate. 4-Hydroxybenzoyl-CoA + H2O <=> 4-Hydroxybenzoate + CoA (R01301, EC 3.1.2.23). Catalysed by 4-hydroxybenzoyl-CoA thioesterase: CAL15_21095.
3-Hydroxypimeloyl-CoA => 3-Oxopimeloyl-CoA. 3-Hydroxypimeloyl-CoA + NAD+ <=> 3-Oxopimeloyl-CoA + NADH + H+ (R05305, EC 1.1.1.35). Catalysed by 3-hydroxyacyl-CoA dehydrogenase / enoyl-CoA hydratase / 3-hydroxybutyryl-CoA epimerase: CAL15_11440.
3-Oxopimeloyl-CoA => Glutaryl-CoA. 3-Oxopimeloyl-CoA + CoA <=> Glutaryl-CoA + Acetyl-CoA (R05586, EC 2.3.1.16). Catalysed by acetyl-CoA acyltransferase: CAL15_11455.
Crotonoyl-CoA => (S)-3-Hydroxybutanoyl-CoA. (S)-3-Hydroxybutanoyl-CoA <=> Crotonoyl-CoA + H2O (R03026, EC 4.2.1.17). Catalysed by 3-hydroxyacyl-CoA dehydrogenase / enoyl-CoA hydratase / 3-hydroxybutyryl-CoA epimerase: CAL15_11440.
(S)-3-Hydroxybutanoyl-CoA => Acetoacetyl-CoA. (S)-3-Hydroxybutanoyl-CoA + NADP+ <=> Acetoacetyl-CoA + NADPH + H+ (R01976, EC 1.1.1.157). Catalysed by 3-hydroxybutyryl-CoA dehydrogenase: CAL15_00495, CAL15_21905.
Acetoacetyl-CoA => Acetyl-CoA. 2 Acetyl-CoA <=> CoA + Acetoacetyl-CoA (R00238, EC 2.3.1.16, 2.3.1.9). Catalysed by acetyl-CoA C-acetyltransferase: CAL15_00410, CAL15_00425, CAL15_08770, CAL15_10940, CAL15_11435; acetyl-CoA acyltransferase: CAL15_11455.
Benzoate => Benzoyl-CoA. ATP + Benzoate + CoA <=> AMP + Diphosphate + Benzoyl-CoA (R01422, EC 6.2.1.25). Catalysed by benzoate-CoA ligase: CAL15_08690.
2-Pyrone-4,6-dicarboxylate => (1E)-4-Oxobut-1-ene-1,2,4-tricarboxylate. 2-Pyrone-4,6-dicarboxylate + H2O <=> (1E)-4-Oxobut-1-ene-1,2,4-tricarboxylate (R04277, EC 3.1.1.57). Catalysed by 2-pyrone-4,6-dicarboxylate lactonase: CAL15_12605.
